Arginine and proline metabolism in Bacteroides stercoris
Subsystem of 46506.0 (lanl/friendlyNets), a genome-scale metabolic model of Bacteroides stercoris. It holds 15 reactions and 12 genes.
The model file names no subsystems; reactions are grouped by the subsystem or pathway that their identifiers have in BiGG, VMH, KEGG or MetaCyc, so a group may be only a fragment of its pathway.

1. ATP:L-glutamate 5-phosphotransferase, EC 2.7.2.11
   L-Glutamate + ATP → L-Glutamyl 5-phosphate + ADP  (cytosol)
   Genes: UBE40560.1

2. L-glutamate-5-semialdehyde:NADP+ 5-oxidoreductase (phosphorylating), EC 1.2.1.41
   NADPH + H+ + L-Glutamyl 5-phosphate → L-Glutamate5-semialdehyde + NADP + Phosphate  (cytosol)
   Genes: UBE40559.1

3. L-glutamate 5-semialdehyde dehydratase (spontaneous)
   L-Glutamate5-semialdehyde → H2O + H+ + 1-Pyrroline-5-carboxylate  (cytosol)

4. L-Proline:NADP+ 5-oxidoreductase, EC 1.5.1.2
   NADP + L-Proline ⇌ 1-Pyrroline-5-carboxylate + NADPH + 2 H+  (cytosol)
   Genes: UBE40578.1

5. L-Proline:NAD+ 5-oxidoreductase, EC 1.5.1.2
   NAD + L-Proline ⇌ NADH + 2 H+ + 1-Pyrroline-5-carboxylate  (cytosol)
   Genes: UBE40578.1

6. L-Ornithine:2-oxo-acid aminotransferase, EC 2.6.1.13
   L-Glutamate + L-Glutamate5-semialdehyde → Ornithine + 2-Oxoglutarate  (cytosol)

7. Carbamoyl-phosphate:L-ornithine carbamoyltransferase, EC 2.1.3.3
   Ornithine + Carbamoylphosphate → Phosphate + H+ + Citrulline  (cytosol)

8. Acetyl-CoA:L-glutamate N-acetyltransferase, EC 2.3.1.1
   Acetyl-CoA + L-Glutamate → N-Acetyl-L-glutamate + CoA + H+  (cytosol)
   Genes: UBE41677.1 or UBE42391.1

9. carbamoyl-phosphate:N2-succinyl-L-ornithine carbamoyltransferase, EC 2.1.3.11
   Carbamoylphosphate + N2-Succinyl-L-ornithine + H+ → N-Succinyl-L-citrulline + Phosphate  (cytosol)
   Genes: UBE40558.1

10. L-arginine carboxy-lyase (agmatine-forming), EC 4.1.1.19
   L-Arginine + H+ → Agmatine + CO2  (cytosol)
   Genes: UBE40422.1

11. Agmatine iminohydrolase, EC 3.5.3.12
   H2O + Agmatine → NH3 + N-Carbamoylputrescine  (cytosol)
   Genes: UBE41866.1

12. N-Carbamoylputrescine amidohydrolase, EC 3.5.1.53
   N-Carbamoylputrescine + H2O + 2 H+ → CO2 + NH3 + Putrescine  (cytosol)
   Genes: UBE41864.1

13. carboxyspermidine:NADP+ oxidoreductase, EC 1.5.1.-, 1.5.1.43
   NADPH + H+ + Putrescine + L-Aspartate4-semialdehyde ⇌ H2O + NADP + (2S)-2-amino-5-[(3-aminopropyl)amino]pentanoate  (cytosol)
   Genes: UBE42312.1

14. carboxyspermidine carboxy-lyase (spermidine-forming), EC 4.1.1.-, 4.1.1.96
   (2S)-2-amino-5-[(3-aminopropyl)amino]pentanoate + H+ → CO2 + Spermidine  (cytosol)
   Genes: UBE41643.1

15. N-acetyl-L-glutamate-5-semialdehyde:NADP+ 5-oxidoreductase (phosphrylating), EC 1.2.1.38
   n-acetylglutamyl-phosphate + NADPH + H+ → 2-Acetamido-5-oxopentanoate + NADP + Phosphate  (cytosol)
   Genes: UBE40580.1